Alternate Carbon, Levulinate Metabolism in an organism or community that the file does not name
Subsystem of SRR9220803.asm1 (Gibbons-Lab/2021_microbiome_course_data), a genome-scale metabolic model of an organism or community that the file does not name. It holds 7 reactions and 1 gene.
The model file names no subsystems; reactions are grouped by the subsystem or pathway that their identifiers have in BiGG, VMH, KEGG or MetaCyc, so a group may be only a fragment of its pathway.

reaction | equation | compartment | EC | gene rule | PMID
Levulinate CoA ligase | 4 Oxopentanoate + ATP + CoA => 4 Oxopentanoyl CoA + AMP + Diphosphate | cytosol | - | - | -
4 Oxopentanoyl CoA 4 dehydrogenase (NAD) | 4 Oxopentanoyl CoA + H+ + NADH => 4 Hydroxypentanoyl CoA + NAD+ | cytosol | - | k141_15_356 | -
4 Hydroxypentanoyl CoA kinase | 4 Hydroxypentanoyl CoA + ATP => 4 Phosphooxypentanoyl CoA + ADP + H+ | cytosol | - | - | -
4 (Phosphooxy pentanoyl CoA mutase | 4 Phosphooxypentanoyl CoA => 3 Pentenoyl CoA + Phosphate | cytosol | - | - | -
4 (Phosphooxy pentanoyl CoA mutase | 3 Pentenoyl CoA <=> 2 Pentenoyl CoA | cytosol | - | - | -
4 (Phosphooxy pentanoyl CoA mutase | 2 Pentenoyl CoA + H2O => 3-Hydroxypentoyl-CoA | cytosol | - | - | -
4 Oxopentanoyl CoA 4 dehydrogenase (NADP) | 4 Oxopentanoyl CoA + H+ + NADPH => 4 Hydroxypentanoyl CoA + NADP+ | cytosol | - | k141_15_356 | -